AGORA2 Streptococcus agalactiae GB00601: Peptide metabolism
Organism: Streptococcus agalactiae GB00601
18 reactions and 3 genes.

1. Hydrolysis of L-alanyl-L-aspartate (ALAASP1c), EC 3.4.11.23
   L-alanyl-L-aspartate + H2O <-> L-alanine + L-aspartate  (cytosol)
   Genes: (QOR44_RS04050 or SAG0332_RS111770) or SAG0332_RS113115
   MetaNetX MNXR63966

2. Hydrolysis of L-alanyl-L-glutamine (ALAGLN1c), EC 3.4.11.23
   L-alanyl-L-glutamine + H2O <-> L-alanine + L-glutamine  (cytosol)
   Genes: (SAG0332_RS111770 or QOR44_RS04050) or SAG0332_RS113115
   MetaNetX MNXR63967

3. Hydrolysis of L-alanyl-L-glutamate (ALAGLU1c), EC 3.4.11.23
   L-alanyl-L-glutamate + H2O <-> L-alanine + L-glutamate  (cytosol)
   Genes: (SAG0332_RS111770 or QOR44_RS04050) or SAG0332_RS113115
   MetaNetX MNXR46338

4. Hydrolysis of L-alanylglycine (ALAGLY1c), EC 3.4.11.23
   L-alanylglycine + H2O <-> L-alanine + Glycine  (cytosol)
   Genes: (SAG0332_RS111770 or QOR44_RS04050) or SAG0332_RS113115
   MetaNetX MNXR63968

5. Hydrolysis of L-alanyl-L-histidine (ALAHIS1c), EC 3.4.11.23
   L-alanyl-L-histidine + H2O <-> L-alanine + L-histidine  (cytosol)
   Genes: (QOR44_RS04050 or SAG0332_RS111770) or SAG0332_RS113115
   MetaNetX MNXR63969

6. Hydrolysis of L-alanyl-L-leucine (ALALEU1c), EC 3.4.11.23
   L-alanyl-L-leucine + H2O <-> L-alanine + L-leucine  (cytosol)
   Genes: (SAG0332_RS111770 or QOR44_RS04050) or SAG0332_RS113115
   MetaNetX MNXR14387

7. Hydrolysis of L-alanyl-L-threonine (ALATHR1c), EC 3.4.11.23
   L-alanyl-L-threonine + H2O <-> L-alanine + L-threonine  (cytosol)
   Genes: (QOR44_RS04050 or SAG0332_RS111770) or SAG0332_RS113115
   MetaNetX MNXR80879

8. Hydrolysis of L-methionyl-L-alanine (METALA1c), EC 3.4.11.23
   H2O + L-methionyl-L-alanine <-> L-alanine + L-methionine  (cytosol)
   Genes: (SAG0332_RS111770 or QOR44_RS04050) or SAG0332_RS113115
   MetaNetX MNXR80876

9. Hydrolysis of Glycyl-L-methionine (GLYMET1c), EC 3.4.11.23
   Glycyl-L-methionine + H2O <-> Glycine + L-methionine  (cytosol)
   Genes: (QOR44_RS04050 or SAG0332_RS111770) or SAG0332_RS113115
   MetaNetX MNXR63965

10. Hydrolysis of Glycyl-L-asparagine (GLYASN1c), EC 3.4.11.23
   Glycyl-L-asparagine + H2O <-> L-asparagine + Glycine  (cytosol)
   Genes: (SAG0332_RS111770 or QOR44_RS04050) or SAG0332_RS113115
   MetaNetX MNXR63971

11. Hydrolysis of Glycyl-L-aspartate (GLYASP1c), EC 3.4.11.23
   Glycyl-L-aspartate + H2O <-> L-aspartate + Glycine  (cytosol)
   Genes: (QOR44_RS04050 or SAG0332_RS111770) or SAG0332_RS113115
   MetaNetX MNXR63975

12. Hydrolysis of Glycyl-L-glutamine (GLYGLN1c), EC 3.4.11.23
   Glycyl-L-glutamine + H2O <-> L-glutamine + Glycine  (cytosol)
   Genes: (QOR44_RS04050 or SAG0332_RS111770) or SAG0332_RS113115
   MetaNetX MNXR63972

13. Hydrolysis of Glycyl-L-glutamate (GLYGLU1c), EC 3.4.11.23
   Glycyl-L-glutamate + H2O <-> L-glutamate + Glycine  (cytosol)
   Genes: (QOR44_RS04050 or SAG0332_RS111770) or SAG0332_RS113115
   MetaNetX MNXR63973

14. Hydrolysis of Glycylleucine (GLYLEUHYDROc), EC 3.4.11.2
   Glycylleucine + H2O <-> Glycine + L-leucine  (cytosol)
   Genes: (QOR44_RS04050 or SAG0332_RS111770) or SAG0332_RS113115
   MetaNetX MNXR100349

15. Hydrolysis of Glycylphenylalanine (GLYPHEHYc), EC 3.4.11.2
   Glycylphenylalanine + H2O <-> Glycine + L-phenylalanine  (cytosol)
   Genes: (SAG0332_RS111770 or QOR44_RS04050) or SAG0332_RS113115
   MetaNetX MNXR100357

16. Hydrolysis of Prolylglycine (GLYPROPRO1c), EC 3.4.13.18
   Glycylproline + H2O <-> Glycine + L-proline  (cytosol)
   Genes: (QOR44_RS04050 or SAG0332_RS111770) or SAG0332_RS113115
   MetaNetX MNXR100360

17. Hydrolysis of Glycyl-L-tyrosine (GLYTYR1c), EC 3.4.11.23
   Glycyl-L-tyrosine + H2O <-> Glycine + L-tyrosine  (cytosol)
   Genes: (SAG0332_RS111770 or QOR44_RS04050) or SAG0332_RS113115
   MetaNetX MNXR29607

18. Gly-Cys aminopeptidase (AMPTASEGC)
   Gly-Cys + H2O -> L-cysteine + Glycine  (cytosol)
   Genes: (QOR44_RS04050 or SAG0332_RS111770) or SAG0332_RS113115
   MetaNetX MNXR29604